One subsystem of SRR9274689.asm1 (Gibbons-Lab/2021_microbiome_course_data), a genome-scale metabolic model of an organism or community that the file does not name: 87 reactions and 5 genes.
The model file names no subsystems; reactions are grouped by the subsystem or pathway that their identifiers have in BiGG, VMH, KEGG or MetaCyc, so a group may be only a fragment of its pathway.

reaction | equation | compartment | EC | gene rule | PMID
3AMP transport via diffusion (extracellular to periplasm) | 3 AMP [extracellular space] <-> 3 AMP [periplasm] | several | - | - | -
3CMP transport via diffusion (extracellular to periplasm) | 3 CMP [extracellular space] <-> 3 CMP [periplasm] | several | - | - | -
3GMP transport via diffusion (extracellular to periplasm) | Guanosine 3 phosphate [extracellular space] <-> Guanosine 3 phosphate [periplasm] | several | - | - | -
3UMP transport via diffusion (extracellular to periplasm) | 3 UMP [extracellular space] <-> 3 UMP [periplasm] | several | - | - | -
LalaDgluMdapDala (pentapeptide) transport via diffusion (extracellular to periplasm) | L-alanine-D-glutamate-meso-2,6-diaminoheptanedioate-D-alanine [extracellular space] <-> L-alanine-D-glutamate-meso-2,6-diaminoheptanedioate-D-alanine [periplasm] | several | - | - | -
N-Acetyl-D-glucosamine transport via diffusion (extracellular to periplasm) | N-Acetyl-D-glucosamine [extracellular space] <-> N-Acetyl-D-glucosamine [periplasm] | several | - | - | -
N-acetylmuramate transport via diffusion (extracellular to periplasm) | N-Acetylmuramate [extracellular space] -> N-Acetylmuramate [periplasm] | several | - | - | -
Adenine transport via diffusion (extracellular to periplasm) | Adenine [extracellular space] <-> Adenine [periplasm] | several | - | - | -
D-alanyl-D-alanine (DalaDala) transport via diffusion (extracellular to periplasm) | D-Alanyl-D-alanine [extracellular space] <-> D-Alanyl-D-alanine [periplasm] | several | - | - | -
L-alanine transport via diffusion (extracellular to periplasm) | L-Alanine [extracellular space] <-> L-Alanine [periplasm] | several | - | - | -
L-arginine transport via diffusion (extracellular to periplasm) | L-Arginine [extracellular space] <-> L-Arginine [periplasm] | several | - | - | -
L-asparagine transport via diffusion (extracellular to periplasm) | L-Asparagine [extracellular space] <-> L-Asparagine [periplasm] | several | - | - | -
Cadmium (Cd+2) transport via diffusion (extracellular to periplasm) | Cadmium [extracellular space] <-> Cadmium [periplasm] | several | - | - | -
Choline transport via diffusion (extracellular to periplasm) | Choline [extracellular space] <-> Choline [periplasm] | several | - | - | -
Chitobiose transport via diffusion (extracellular to periplasm) | N,N'-diacetylchitobiose [extracellular space] <-> N,N'-diacetylchitobiose [periplasm] | several | - | - | -
Cellobiose transport transport via diffusion extracellular to periplasm | Cellobiose [extracellular space] <-> Cellobiose [periplasm] | several | - | - | -
Chloramphenicol transport via diffusion (extracellular to periplasm) | Chloramphenicol [extracellular space] <-> Chloramphenicol [periplasm] | several | - | - | -
CO2 transport via diffusion (extracellular to periplasm) | CO2 [extracellular space] <-> CO2 [periplasm] | several | - | none (spontaneous) | -
L-carnitine transport via diffusion (extracellular to periplasm) | L-Carnitine [extracellular space] <-> L-Carnitine [periplasm] | several | - | - | -
Cyanide transport via diffusion (extracellular to periplasm) | Hydrogen cyanide [extracellular space] <-> Hydrogen cyanide [periplasm] | several | - | - | -
DAMP transport via diffusion (extracellular to periplasm) | DAMP [extracellular space] <-> DAMP [periplasm] | several | - | - | -
Decanoate transport via diffusion (extracellular to periplasm) | Decanoate (n-C10:0) [extracellular space] <-> Decanoate (n-C10:0) [periplasm] | several | - | - | -
DCMP transport via diffusion (extracellular to periplasm) | DCMP [extracellular space] <-> DCMP [periplasm] | several | - | - | -
DGMP transport via diffusion (extracellular to periplasm) | DGMP [extracellular space] <-> DGMP [periplasm] | several | - | - | -
DIMP transport via diffusion (extracellular to periplasm) | DIMP C10H12N4O7P [extracellular space] <-> DIMP C10H12N4O7P [periplasm] | several | - | - | -
Doxorubicin transport via diffusion (extracellular to periplasm) | Doxorubicin [extracellular space] <-> Doxorubicin [periplasm] | several | - | - | -
Deoxyribose transport via diffusion extracellular to periplasm | Deoxyribose [extracellular space] <-> Deoxyribose [periplasm] | several | - | - | -
DTMP transport via diffusion (extracellular to periplasm) | DTMP [extracellular space] <-> DTMP [periplasm] | several | - | - | -
DUMP transport via diffusion (extracellular to periplasm) | DUMP [extracellular space] <-> DUMP [periplasm] | several | - | - | -
D-lactate transport via diffusion (extracellular to periplasm) | D-Lactate [extracellular space] <-> D-Lactate [periplasm] | several | - | - | -
Iron (II) transport via diffusion (extracellular to periplasm) | Fe2+ [extracellular space] <-> Fe2+ [periplasm] | several | - | k141_213_8 | -
D-fructose transport via diffusion (extracellular to periplasm) | D-Fructose [extracellular space] <-> D-Fructose [periplasm] | several | - | - | -
L-fucose transport via diffusion (extracellular to periplasm) | L-Fucose [extracellular space] <-> L-Fucose [periplasm] | several | - | - | -
Fusidic acid transport via diffusion (extracellular to periplasm) | Fusidic acid [extracellular space] <-> Fusidic acid [periplasm] | several | - | - | -
Beta D-galactose transport via diffusion (extracellular to periplasm) | Beta D-Galactose [extracellular space] <-> Beta D-Galactose [periplasm] | several | - | - | -
D-galactarte transport via diffusion (extracellular to periplasm) | D-Galactarate [extracellular space] <-> D-Galactarate [periplasm] | several | - | - | -
D-galacturonate transport via diffusion (extracellular to periplasm) | D-Galacturonate [extracellular space] <-> D-Galacturonate [periplasm] | several | - | - | -
D-glucuronat transport via diffusion (extracellular to periplasm) | D-Glucuronate [extracellular space] <-> D-Glucuronate [periplasm] | several | - | - | -
L-glutamine transport via diffusion (extracellular to periplasm) | L-Glutamine [extracellular space] <-> L-Glutamine [periplasm] | several | - | - | -
L-glutamate transport via diffusion (extracellular to periplasm) | L-Glutamate [extracellular space] <-> L-Glutamate [periplasm] | several | - | - | -
Glycine betaine transport via diffusion (extracellular to periplasm) | Glycine betaine [extracellular space] <-> Glycine betaine [periplasm] | several | - | - | -
Glycerol-2-phosphate transport via diffusion (extracellular to periplasm) | Glycerol 2-phosphate [extracellular space] <-> Glycerol 2-phosphate [periplasm] | several | - | - | -
Glycolate transport via diffusion (extracellular to periplasm) | Glycolate [extracellular space] <-> Glycolate [periplasm] | several | - | - | -
H2O transport via diffusion (extracellular to periplasm) | H2O [extracellular space] <-> H2O [periplasm] | several | - | none (spontaneous) | -
H2s transport via diffusion (extracellular to periplasm) | Hydrogen sulfide [extracellular space] <-> Hydrogen sulfide [periplasm] | several | - | - | -
Hydrogen transport via diffusion (extracellular to periplasm) | Hydrogen [extracellular space] <-> Hydrogen [periplasm] | several | - | k141_270_10 and k141_270_12 | -
L-histidine transport via diffusion (extracellular to periplasm) | L-Histidine [extracellular space] <-> L-Histidine [periplasm] | several | - | - | -
Hexanoate transport via diffusion (extracellular to periplasm) | Hexanoate (n-C6:0) [extracellular space] <-> Hexanoate (n-C6:0) [periplasm] | several | - | - | -
L-isoleucine transport via diffusion (extracellular to periplasm) | L-Isoleucine [extracellular space] <-> L-Isoleucine [periplasm] | several | - | - | -
Indole transport via diffusion (extracellular to periplasm) | Indole [extracellular space] <-> Indole [periplasm] | several | - | - | -
L-alanyl-D-glutamate transport via diffusion (extracellular to periplasm) | L-alanine-D-glutamate [extracellular space] <-> L-alanine-D-glutamate [periplasm] | several | - | - | -
L-alanyl-L-glutamate transport via diffusion (extracellular to periplasm) | L-alanine-L-glutamate [extracellular space] <-> L-alanine-L-glutamate [periplasm] | several | - | - | -
L-leucine transport via diffusion (extracellular to periplasm) | L-Leucine [extracellular space] <-> L-Leucine [periplasm] | several | - | - | -
L-Lyxose transport via diffusion (extracellular to periplasm) | L-Lyxose [extracellular space] <-> L-Lyxose [periplasm] | several | - | - | -
L-lactate transport via diffusion (extracellular to periplasm) | L-Lactate [extracellular space] <-> L-Lactate [periplasm] | several | - | - | -
D-mannose transport via diffusion (extracellular to periplasm) | D-Mannose [extracellular space] <-> D-Mannose [periplasm] | several | - | - | -
Methanol transport via diffusion (extracellular to periplasm) | Methanol [extracellular space] <-> Methanol [periplasm] | several | - | none (spontaneous) | -
L-methionine transport via diffusion (extracellular to periplasm) | L-Methionine [extracellular space] <-> L-Methionine [periplasm] | several | - | - | -
Magnesium (Mg+2) transport via diffusion (extracellular to periplasm) | Magnesium [extracellular space] <-> Magnesium [periplasm] | several | - | k141_275_45 | -
Ammonia transport via diffusion (extracellular to periplasm) | Ammonium [extracellular space] <-> Ammonium [periplasm] | several | - | none (spontaneous) | -
Nitrite transport via diffusion (extracellular to periplasm) | Nitrite [extracellular space] <-> Nitrite [periplasm] | several | - | - | -
Nitrate transport via diffusion (extracellular to periplasm) | Nitrate [extracellular space] <-> Nitrate [periplasm] | several | - | - | -
Oxygen transport via diffusion (extracellular to periplasm) | O2 [extracellular space] <-> O2 [periplasm] | several | - | none (spontaneous) | -
Octanoate transport via diffusion (extracellular to periplasm) | Octanoate (n-C8:0) [extracellular space] <-> Octanoate (n-C8:0) [periplasm] | several | - | - | -
Phenethylacetaldehyde transport via diffusion (extracellular to periplasm) | Phenylacetaldehyde [extracellular space] <-> Phenylacetaldehyde [periplasm] | several | - | - | -
Phenethylamine transport via diffusion (extracellular to periplasm) | Phenethylamine [extracellular space] <-> Phenethylamine [periplasm] | several | - | - | -
L-Prolinylglycine transport via diffusion (extracellular to periplasm) | L-Prolinylglycine [extracellular space] <-> L-Prolinylglycine [periplasm] | several | - | - | -
L-proline transport via diffusion (extracellular to periplasm) | L-Proline [extracellular space] <-> L-Proline [periplasm] | several | - | - | -
Phospho-L-serine transport via diffusion (extracellular to periplasm) | O-Phospho-L-serine [extracellular space] <-> O-Phospho-L-serine [periplasm] | several | - | - | -
Ribose 5-phosphate transport via diffusion (extracellular to periplasm) | Alpha-D-Ribose 5-phosphate [extracellular space] <-> Alpha-D-Ribose 5-phosphate [periplasm] | several | - | - | -
L-rhamnose transport via diffusion (extracellular to periplasm) | L-Rhamnose [extracellular space] <-> L-Rhamnose [periplasm] | several | - | - | -
Selenate transport via diffusion (extracellular to periplasm) | Selenate [extracellular space] <-> Selenate [periplasm] | several | - | - | -
Selenite transport via diffusion (extracellular to periplasm) | Selenite [extracellular space] <-> Selenite [periplasm] | several | - | - | -
Sulfite transport via diffusion (extracellular to periplasm) | Sulfite [extracellular space] <-> Sulfite [periplasm] | several | - | - | -
Sulfate transport via diffusion (extracellular to periplasm) | Sulfate [extracellular space] <-> Sulfate [periplasm] | several | - | k141_237_33 | -
Sucrose transport transport via diffusion (extracellular to periplasm) | Sucrose [extracellular space] <-> Sucrose [periplasm] | several | - | - | -
Thiocyanate transport via diffusion (extracellular to periplasm) | Thiocyanate [extracellular space] <-> Thiocyanate [periplasm] | several | - | - | -
Phospho-L-threonine transport via diffusion (extracellular to periplasm) | L-Threonine O-3-phosphate [extracellular space] <-> L-Threonine O-3-phosphate [periplasm] | several | - | - | -
Trehalose transport via diffusion (extracellular to periplasm) | Trehalose [extracellular space] <-> Trehalose [periplasm] | several | - | - | -
Thiosulfate transport via diffusion (extracellular to periplasm) | Thiosulfate [extracellular space] <-> Thiosulfate [periplasm] | several | - | - | -
Tetracycline transport via diffusion (extracellular to periplasm) | Tetracycline [extracellular space] <-> Tetracycline [periplasm] | several | - | - | -
UDPglucose transport via diffusion (extracellular to periplasm) | UDPglucose [extracellular space] <-> UDPglucose [periplasm] | several | - | - | -
Uric acid transport | Urate [extracellular space] <-> Urate [periplasm] | several | - | - | -
L-valine transport via diffusion (extracellular to periplasm) | L-Valine [extracellular space] <-> L-Valine [periplasm] | several | - | - | -
Xanthine transport via diffusion (extracellular to periplasm) | Xanthine [extracellular space] <-> Xanthine [periplasm] | several | - | - | -
XMP transport via diffusion (extracellular to periplasm) | Xanthosine 5'-phosphate [extracellular space] <-> Xanthosine 5'-phosphate [periplasm] | several | - | - | -
D-xylose transport via diffusion (extracellular to periplasm) | D-Xylose [extracellular space] <-> D-Xylose [periplasm] | several | - | - | -

Genes: k141_213_8, k141_270_10, k141_270_12, k141_275_45, k141_237_33

Subsystem: Transport, Outer Membrane Porin